A KEGG organism pathway
Organism: Streptococcus gallolyticus subsp. gallolyticus ATCC 43143 (Prokaryotes > Bacteria > Bacilli > Streptococcus)
Genes are placed on KEGG's reference pathway by orthology. The organism may not use every step.

## Reaction sequence 1
1) L-Glutamate => gamma-L-Glutamyl-L-cysteine. ATP + L-Glutamate + L-Cysteine <=> ADP + Orthophosphate + gamma-L-Glutamyl-L-cysteine (R00894, EC 6.3.2.2). Catalysed by glutamate---cysteine ligase: SGGB_2118.
2) gamma-L-Glutamyl-L-cysteine => Glutathione. ATP + gamma-L-Glutamyl-L-cysteine + Glycine <=> ADP + Orthophosphate + Glutathione (R00497, EC 6.3.2.3). Catalysed by glutamate---cysteine ligase / glutathione synthase: SGGB_2118.

## Further reactions
- NADPH + Glutathione disulfide => NADP+ + Glutathione. 2 Glutathione + NADP+ <=> Glutathione disulfide + NADPH + H+ (R00115, EC 1.8.1.7). Catalysed by glutathione reductase (NADPH): gor (SGGB_1144).
- Glutathione => Glutathione disulfide. Hydrogen peroxide + 2 Glutathione <=> Glutathione disulfide + 2 H2O (R00274, EC 1.11.1.9). Catalysed by glutathione peroxidase: SGGB_1512.
- Cys-Gly => Glycine + L-Cysteine. Cys-Gly + H2O <=> L-Cysteine + Glycine (R00899, EC 3.4.11.2). Catalysed by aminopeptidase N: pepN (SGGB_1134).
- R-S-Cysteinylglycine => S-Substituted L-cysteine + Glycine. R-S-Cysteinylglycine + H2O <=> S-Substituted L-cysteine + Glycine (R04951, EC 3.4.11.2). Catalysed by aminopeptidase N: pepN.
- NADP+ => NADPH. Isocitrate + NADP+ <=> 2-Oxoglutarate + CO2 + NADPH + H+ (R00267, EC 1.1.1.42). Catalysed by isocitrate dehydrogenase: icd (SGGB_0690).

The pathway described above: Glutathione metabolism - Streptococcus gallolyticus subsp. gallolyticus ATCC 43143
KEGG pathway sgt00480
Class: Metabolism > Metabolism of other amino acids
